# Cardiolipin Biosynthesis CL(14:1(11Z)/14:1(11Z)/15:1(9Z)/25:1(11Z)) (PW009382)

Organism: Saccharomyces cerevisiae S288C
Source: YMDB

## Proteins
Probable 1-acyl-sn-glycerol-3-phosphate acyltransferase (SLC1, YDL052C, P33333); Glycerol-3-phosphate O-acyltransferase 1 (GPT1, YBL011W, P32784); Glycerol-3-phosphate O-acyltransferase 2 (GPT2, YKR067W, P36148); Lysophospholipid acyltransferase (ALE1, YOR175C, Q08548); CDP-diacylglycerol--glycerol-3-phosphate 3-phosphatidyltransferase (PGS1, YCL004W, P25578); Phosphatidate cytidylyltransferase (CDS1, YBR029C, P38221); Cardiolipin synthase (CRD1, YDL142C, Q07560); Lipase 5 (TGL5, YOR081C, Q12043); Lipase 4 (TGL4, YKR089C, P36165); Phosphatidylglycerophosphatase GEP4, mitochondrial (GEP4, YHR100C, P38812); Taz1p (N1NWI7); Cld1p (N1P9W4); Mitochondrial distribution and morphology protein 35 (MDM35, YKL053C-A, O60200); Mitochondrial distribution and morphology protein 10 (MDM10, YAL010C, P18409); Maintenance of mitochondrial morphology protein 1 (MMM1, YLL006W, P41800); Mitochondrial distribution and morphology protein 34 (MDM34, YGL219C, P53083); Phosphatidate cytidylyltransferase, mitochondrial (TAM41, YGR046W, P53230); Protein UPS1, mitochondrial (UPS1, YLR193C, Q05776); Lysophosphatidic acid:oleoyl-CoA acyltransferase 1 (LOA1, YPR139C, Q06508); Mitochondrial distribution and morphology protein 12 (MDM12, YOL009C, Q92328)

## Metabolites
Coenzyme A; Glycerol 3-phosphate; Pyrophosphate; LPA(16:0/0:0); Cytidine triphosphate; Palmityl-CoA; Dihydroxyacetone phosphate; Cytidine monophosphate; NADPH; NADP; hexadec-2-enoyl-CoA; palmitoyl-CoA; hydron; water; phosphate; PA(16:0/16:1(9Z)); CL(14:1(11Z)/14:1(11Z)/15:1(9Z)/25:1(11Z)); 1-MLCL(0:0/16:0/16:0/16:0); 2-MLCL(16:0/16:0/16:0/0:0); CDP-DG(14:1(11Z)/14:1(11Z)); CDP-DG(15:1(9Z)/25:1(11Z)); PA(14:1(11Z)/14:1(11Z)); PGP(16:0/16:0); PG(16:0/16:0); Glycerone phosphate

## Reactions of these enzymes among the pathway's metabolites
1. PA(14:1(11Z)/14:1(11Z)) + Hydrogen Ion + Cytidine triphosphate => Pyrophosphate + CDP-DG(14:1(11Z)/14:1(11Z)); enzyme: Phosphatidate cytidylyltransferase (CDS1), Phosphatidate cytidylyltransferase, mitochondrial (TAM41)
2. CDP-DG(14:1(11Z)/14:1(11Z)) + Glycerol 3-phosphate => PGP(16:0/16:0) + Hydrogen Ion + Cytidine monophosphate; enzyme: CDP-diacylglycerol--glycerol-3-phosphate 3-phosphatidyltransferase (PGS1)
3. PGP(16:0/16:0) + water => phosphate + PG(16:0/16:0); enzyme: Phosphatidylglycerophosphatase GEP4, mitochondrial (GEP4)
4. PG(16:0/16:0) + CDP-DG(15:1(9Z)/25:1(11Z)) => Cytidine monophosphate + Hydrogen Ion + CL(14:1(11Z)/14:1(11Z)/15:1(9Z)/25:1(11Z)); enzyme: Cardiolipin synthase (CRD1)
5. CL(14:1(11Z)/14:1(11Z)/15:1(9Z)/25:1(11Z)) => 1-MLCL(0:0/16:0/16:0/16:0); enzyme: Cld1p (N1P9W4)
6. 2-MLCL(16:0/16:0/16:0/0:0) => CL(14:1(11Z)/14:1(11Z)/15:1(9Z)/25:1(11Z)); enzyme: Taz1p (N1NWI7)